E. coli iJR904 (bioasp/meneco-pp): Transport, Inner Membrane (part 2 of 2)
Organism: an organism or community that the file does not name
321 reactions.
The model file names no subsystems; reactions are grouped by the subsystem or pathway that their identifiers have in BiGG, VMH, KEGG or MetaCyc, so a group may be only a fragment of its pathway.

171. L-histidine transport via ABC system (periplasm), EC 3.6.3.21
   ATP C10H12N5O13P3 [cytosol] + H2O [cytosol] + his-L [periplasm] → ADP C10H12N5O10P2 [cytosol] + H+ [cytosol] + his-L [cytosol] + Phosphate [cytosol]

172. L-histidine reversible transport via proton symport (periplasm)
   H+ [periplasm] + his-L [periplasm] ⇌ H+ [cytosol] + his-L [cytosol]

173. L-homoserineserine efflux via proton symport
   hom-L [cytosol] + H+ [periplasm] → H+ [cytosol] + hom-L [periplasm]

174. 3-(3-hydroxyphenyl)propionate transport via proton symport, reversible (periplasm)
   3-(3-hydroxy-phenyl)propionate [periplasm] + H+ [periplasm] ⇌ H+ [cytosol] + 3-(3-hydroxy-phenyl)propionate [cytosol]

175. Hypoxanthine transport (periplasm)
   Hypoxanthine [periplasm] ⇌ Hypoxanthine [cytosol]

176. L-idonate transport via proton symport, reversible (periplasm), EC 3.6.3
   H+ [periplasm] + idon-L [periplasm] ⇌ idon-L [cytosol] + H+ [cytosol]

177. L-isoleucine transport via ABC system (periplasm)
   ATP C10H12N5O13P3 [cytosol] + H2O [cytosol] + ile-L [periplasm] → ADP C10H12N5O10P2 [cytosol] + H+ [cytosol] + Phosphate [cytosol] + ile-L [cytosol]

178. L-isoleucine reversible transport via proton symport (periplasm)
   H+ [periplasm] + ile-L [periplasm] ⇌ H+ [cytosol] + ile-L [cytosol]

179. Na+/myo-inositol symporter (periplasm)
   Myo-Inositol [periplasm] + Sodium [periplasm] → Sodium [cytosol] + Myo-Inositol [cytosol]

180. Inosine transport in via proton symport (periplasm)
   H+ [periplasm] + Inosine [periplasm] → H+ [cytosol] + Inosine [cytosol]

181. Isethionate transport via ABC system (periplasm)
   ATP C10H12N5O13P3 [cytosol] + H2O [cytosol] + Isethionic acid [periplasm] → ADP C10H12N5O10P2 [cytosol] + H+ [cytosol] + Isethionic acid [cytosol] + Phosphate [cytosol]

182. KDO(2)-lipid IV A transport via ABC system (periplasm)
   ATP C10H12N5O13P3 [cytosol] + H2O [cytosol] + KDO(2)-lipid IV(A) [cytosol] → ADP C10H12N5O10P2 [cytosol] + H+ [cytosol] + Phosphate [cytosol] + KDO(2)-lipid IV(A) [periplasm]

183. L-alanyl-D-glutamate transport in via proton symport (periplasm)
   L-alanine-D-glutamate [periplasm] + H+ [periplasm] → H+ [cytosol] + L-alanine-D-glutamate [cytosol]

184. L-alanyl-L-glutamate transport in via proton symport (periplasm)
   L-alanine-L-glutamate [periplasm] + H+ [periplasm] → H+ [cytosol] + L-alanine-L-glutamate [cytosol]

185. L-leucine transport via ABC system (periplasm)
   ATP C10H12N5O13P3 [cytosol] + H2O [cytosol] + leu-L [periplasm] → leu-L [cytosol] + ADP C10H12N5O10P2 [cytosol] + H+ [cytosol] + Phosphate [cytosol]

186. L-leucine reversible transport via proton symport (periplasm)
   H+ [periplasm] + leu-L [periplasm] ⇌ leu-L [cytosol] + H+ [cytosol]

187. Lipoate transport via proton symport (periplasm)
   H+ [periplasm] + Lipoate [periplasm] → H+ [cytosol] + Lipoate [cytosol]

188. L-Lyxose transport via proton symport (periplasm)
   H+ [periplasm] + lyx-L [periplasm] → H+ [cytosol] + lyx-L [cytosol]

189. D-Malate transport via proton symport (2 H) (periplasm)
   2 H+ [periplasm] + mal-D [periplasm] → 2 H+ [cytosol] + mal-D [cytosol]

190. Maltohexaose transport via ABC system (periplasm)
   ATP C10H12N5O13P3 [cytosol] + H2O [cytosol] + Maltohexaose [periplasm] → Maltohexaose [cytosol] + ADP C10H12N5O10P2 [cytosol] + H+ [cytosol] + Phosphate [cytosol]

191. Maltopentaose transport via ABC system (periplasm)
   ATP C10H12N5O13P3 [cytosol] + H2O [cytosol] + Maltopentaose [periplasm] → ADP C10H12N5O10P2 [cytosol] + H+ [cytosol] + Phosphate [cytosol] + Maltopentaose [cytosol]

192. Maltotriose transport via ABC system (periplasm), EC 3.6.3
   ATP C10H12N5O13P3 [cytosol] + H2O [cytosol] + Maltotriose C18H32O16 [periplasm] → ADP C10H12N5O10P2 [cytosol] + Maltotriose C18H32O16 [cytosol] + H+ [cytosol] + Phosphate [cytosol]

193. Maltotetraose transport via ABC system (periplasm), EC 3.6.3
   ATP C10H12N5O13P3 [cytosol] + H2O [cytosol] + Maltotetraose [periplasm] → ADP C10H12N5O10P2 [cytosol] + H+ [cytosol] + Maltotetraose [cytosol] + Phosphate [cytosol]

194. Maltose transport via ABC system (periplasm), EC 3.6.3.19
   ATP C10H12N5O13P3 [cytosol] + H2O [cytosol] + Maltose C12H22O11 [periplasm] → ADP C10H12N5O10P2 [cytosol] + H+ [cytosol] + Phosphate [cytosol] + Maltose C12H22O11 [cytosol]

195. Maltose transport via PEP:Pyr PTS (periplasm)
   Phosphoenolpyruvate [cytosol] + Maltose C12H22O11 [periplasm] → Pyruvate [cytosol] + Maltose 6'-phosphate [cytosol]

196. Mannose-6-phosphate transport via phosphate antiport (periplasm)
   2 Phosphate [cytosol] + D-Mannose 6-phosphate [periplasm] → D-Mannose 6-phosphate [cytosol] + 2 Phosphate [periplasm]

197. 2-O-alpha-mannosyl-D-glycerate transport via PEP:Pyr PTS (periplasm)
   Phosphoenolpyruvate [cytosol] + 2(alpha-D-Mannosyl)-D-glycerate [periplasm] → Pyruvate [cytosol] + 2(alpha-D-Mannosyl-6-phosphate)-D-glycerate [cytosol]

198. D-mannose transport via PEP:Pyr PTS (periplasm)
   Phosphoenolpyruvate [cytosol] + D-Mannose [periplasm] → Pyruvate [cytosol] + D-Mannose 6-phosphate [cytosol]

199. Methanol reversible transport via diffusion (periplasm)
   Methanol [periplasm] ⇌ Methanol [cytosol]

200. D-methionine transport via ABC system (periplasm)
   ATP C10H12N5O13P3 [cytosol] + H2O [cytosol] + met-D [periplasm] → ADP C10H12N5O10P2 [cytosol] + H+ [cytosol] + Phosphate [cytosol] + met-D [cytosol]

201. L-methionine S-oxide transport via ABC system (periplasm)
   ATP C10H12N5O13P3 [cytosol] + H2O [cytosol] + metsox-S-L [periplasm] → ADP C10H12N5O10P2 [cytosol] + H+ [cytosol] + metsox-S-L [cytosol] + Phosphate [cytosol]

202. L-methionine R-oxide transport via ABC system (periplasm)
   ATP C10H12N5O13P3 [cytosol] + H2O [cytosol] + metsox-R-L [periplasm] → metsox-R-L [cytosol] + ADP C10H12N5O10P2 [cytosol] + H+ [cytosol] + Phosphate [cytosol]

203. L-methionine transport via ABC system (periplasm)
   ATP C10H12N5O13P3 [cytosol] + H2O [cytosol] + met-L [periplasm] → ADP C10H12N5O10P2 [cytosol] + H+ [cytosol] + Phosphate [cytosol] + met-L [cytosol]

204. S-methylmethionine permease (periplasm)
   H+ [periplasm] + S-Methyl-L-methionine [periplasm] → H+ [cytosol] + S-Methyl-L-methionine [cytosol]

205. Mannitol transport via PEP:Pyr PTS (periplasm)
   Phosphoenolpyruvate [cytosol] + D-Mannitol [periplasm] → Pyruvate [cytosol] + D-Mannitol 1-phosphate [cytosol]

206. Manganese (Mn+2) transport in via proton symport (periplasm)
   H+ [periplasm] + Manganese [periplasm] → H+ [cytosol] + Manganese [cytosol]

207. Methanesulfonate transport via ABC system (periplasm)
   ATP C10H12N5O13P3 [cytosol] + H2O [cytosol] + Methanesulfonate [periplasm] → Methanesulfonate [cytosol] + ADP C10H12N5O10P2 [cytosol] + H+ [cytosol] + Phosphate [cytosol]

208. Nicotinic acid uptake (periplasm)
   Nicotinate [periplasm] → Nicotinate [cytosol]

209. NMN permease (periplasm)
   NMN C11H14N2O8P [periplasm] → NMN C11H14N2O8P [cytosol]

210. NMN transport via NMN glycohydrolase (periplasm), EC 3.2.2.14
   H2O [cytosol] + NMN C11H14N2O8P [periplasm] → H+ [cytosol] + Alpha-D-Ribose 5-phosphate [cytosol] + Nicotinamide [cytosol]

211. Orotate transport via proton symport (2 H) (periplasm)
   2 H+ [periplasm] + Orotate C5H3N2O4 [periplasm] → 2 H+ [cytosol] + Orotate C5H3N2O4 [cytosol]

212. Phosphatidate transport via ABC system (n-C12:0, periplasm)
   ATP C10H12N5O13P3 [cytosol] + H2O [cytosol] + 1,2-didodecanoyl-sn-glycerol 3-phosphate [cytosol] → ADP C10H12N5O10P2 [cytosol] + H+ [cytosol] + 1,2-didodecanoyl-sn-glycerol 3-phosphate [periplasm] + Phosphate [cytosol]

213. Phosphatidate transport via ABC system (n-C14:0, periplasm)
   ATP C10H12N5O13P3 [cytosol] + H2O [cytosol] + 1,2-ditetradecanoyl-sn-glycerol 3-phosphate [cytosol] → 1,2-ditetradecanoyl-sn-glycerol 3-phosphate [periplasm] + ADP C10H12N5O10P2 [cytosol] + H+ [cytosol] + Phosphate [cytosol]

214. Phosphatidate transport via ABC system (n-C14:1, periplasm)
   ATP C10H12N5O13P3 [cytosol] + H2O [cytosol] + 1,2-ditetradec-7-enoyl-sn-glycerol 3-phosphate [cytosol] → ADP C10H12N5O10P2 [cytosol] + H+ [cytosol] + 1,2-ditetradec-7-enoyl-sn-glycerol 3-phosphate [periplasm] + Phosphate [cytosol]

215. Phosphatidate transport via ABC system (n-C16:0, periplasm)
   ATP C10H12N5O13P3 [cytosol] + H2O [cytosol] + 1,2-dihexadecanoyl-sn-glycerol 3-phosphate [cytosol] → ADP C10H12N5O10P2 [cytosol] + H+ [cytosol] + Phosphate [cytosol] + 1,2-dihexadecanoyl-sn-glycerol 3-phosphate [periplasm]

216. Phosphatidate transport via ABC system (n-C16:1, periplasm)
   ATP C10H12N5O13P3 [cytosol] + H2O [cytosol] + 1,2-dihexadec-9-enoyl-sn-glycerol 3-phosphate [cytosol] → ADP C10H12N5O10P2 [cytosol] + 1,2-dihexadec-9-enoyl-sn-glycerol 3-phosphate [periplasm] + H+ [cytosol] + Phosphate [cytosol]

217. Phosphatidate transport via ABC system (n-C18:0, periplasm)
   ATP C10H12N5O13P3 [cytosol] + H2O [cytosol] + 1,2-dioctadecanoyl-sn-glycerol 3-phosphate [cytosol] → ADP C10H12N5O10P2 [cytosol] + H+ [cytosol] + 1,2-dioctadecanoyl-sn-glycerol 3-phosphate [periplasm] + Phosphate [cytosol]

218. Phosphatidate transport via ABC system (n-C18:1, periplasm)
   ATP C10H12N5O13P3 [cytosol] + H2O [cytosol] + 1,2-dioctadec-11-enoyl-sn-glycerol 3-phosphate [cytosol] → ADP C10H12N5O10P2 [cytosol] + H+ [cytosol] + 1,2-dioctadec-11-enoyl-sn-glycerol 3-phosphate [periplasm] + Phosphate [cytosol]

219. Phenylacetaldehyde reversible transport via proton symport (periplasm)
   H+ [periplasm] + Phenylacetaldehyde [periplasm] ⇌ H+ [cytosol] + Phenylacetaldehyde [cytosol]

220. Phosphatidylethanolamine transport via ABC system (n-C12:0, periplasm)
   ATP C10H12N5O13P3 [cytosol] + H2O [cytosol] + Phosphatidylethanolamine (didodecanoyl, n-C12:0) [cytosol] → ADP C10H12N5O10P2 [cytosol] + H+ [cytosol] + Phosphate [cytosol] + Phosphatidylethanolamine (didodecanoyl, n-C12:0) [periplasm]

221. Phosphatidylethanolamine transport via ABC system (n-C14:0, periplasm)
   ATP C10H12N5O13P3 [cytosol] + H2O [cytosol] + Phosphatidylethanolamine (ditetradecanoyl, n-C14:0) [cytosol] → ADP C10H12N5O10P2 [cytosol] + H+ [cytosol] + Phosphatidylethanolamine (ditetradecanoyl, n-C14:0) [periplasm] + Phosphate [cytosol]

222. Phosphatidylethanolamine transport via ABC system (n-C14:1, periplasm)
   ATP C10H12N5O13P3 [cytosol] + H2O [cytosol] + Phosphatidylethanolamine (ditetradec-7-enoyl, n-C14:1) [cytosol] → ADP C10H12N5O10P2 [cytosol] + H+ [cytosol] + Phosphate [cytosol] + Phosphatidylethanolamine (ditetradec-7-enoyl, n-C14:1) [periplasm]

223. Phosphatidylethanolamine transport via ABC system (n-C16:0, periplasm)
   ATP C10H12N5O13P3 [cytosol] + H2O [cytosol] + Phosphatidylethanolamine (dihexadecanoyl, n-C16:0) [cytosol] → ADP C10H12N5O10P2 [cytosol] + H+ [cytosol] + Phosphate [cytosol] + Phosphatidylethanolamine (dihexadecanoyl, n-C16:0) [periplasm]

224. Phosphatidylethanolamine transport via ABC system (n-C16:1, periplasm)
   ATP C10H12N5O13P3 [cytosol] + H2O [cytosol] + Phosphatidylethanolamine (dihexadec-9enoyl, n-C16:1) [cytosol] → ADP C10H12N5O10P2 [cytosol] + H+ [cytosol] + Phosphatidylethanolamine (dihexadec-9enoyl, n-C16:1) [periplasm] + Phosphate [cytosol]

225. Phosphatidylethanolamine transport via ABC system (n-C18:0, periplasm)
   ATP C10H12N5O13P3 [cytosol] + H2O [cytosol] + Phosphatidylethanolamine (dioctadecanoyl, n-C18:0) [cytosol] → Phosphatidylethanolamine (dioctadecanoyl, n-C18:0) [periplasm] + ADP C10H12N5O10P2 [cytosol] + H+ [cytosol] + Phosphate [cytosol]

226. Phosphatidylethanolamine transport via ABC system (n-C18:1, periplasm)
   ATP C10H12N5O13P3 [cytosol] + H2O [cytosol] + Phosphatidylethanolamine (dioctadec-11-enoyl, n-C18:1) [cytosol] → ADP C10H12N5O10P2 [cytosol] + H+ [cytosol] + Phosphatidylethanolamine (dioctadec-11-enoyl, n-C18:1) [periplasm] + Phosphate [cytosol]

227. Phosphatidylglycerol transport via ABC system (n-C12:0, periplasm)
   ATP C10H12N5O13P3 [cytosol] + H2O [cytosol] + Phosphatidylglycerol (didodecanoyl, n-C12:0) [cytosol] → ADP C10H12N5O10P2 [cytosol] + H+ [cytosol] + Phosphatidylglycerol (didodecanoyl, n-C12:0) [periplasm] + Phosphate [cytosol]

228. Phosphatidylglycerol transport via ABC system (n-C14:0, periplasm)
   ATP C10H12N5O13P3 [cytosol] + H2O [cytosol] + Phosphatidylglycerol (ditetradecanoyl, n-C14:0) [cytosol] → Phosphatidylglycerol (ditetradecanoyl, n-C14:0) [periplasm] + ADP C10H12N5O10P2 [cytosol] + H+ [cytosol] + Phosphate [cytosol]

229. Phosphatidylglycerol transport via ABC system (n-C14:1, periplasm)
   ATP C10H12N5O13P3 [cytosol] + H2O [cytosol] + Phosphatidylglycerol (ditetradec-7-enoyl, n-C14:1) [cytosol] → ADP C10H12N5O10P2 [cytosol] + Phosphatidylglycerol (ditetradec-7-enoyl, n-C14:1) [periplasm] + H+ [cytosol] + Phosphate [cytosol]

230. Phosphatidylglycerol transport via ABC system (n-C16:0, periplasm)
   ATP C10H12N5O13P3 [cytosol] + H2O [cytosol] + Phosphatidylglycerol (dihexadecanoyl, n-C16:0) [cytosol] → ADP C10H12N5O10P2 [cytosol] + H+ [cytosol] + Phosphate [cytosol] + Phosphatidylglycerol (dihexadecanoyl, n-C16:0) [periplasm]

231. Phosphatidylglycerol transport via ABC system (n-C16:1, periplasm)
   ATP C10H12N5O13P3 [cytosol] + H2O [cytosol] + Phosphatidylglycerol (dihexadec-9-enoyl, n-C16:1) [cytosol] → Phosphatidylglycerol (dihexadec-9-enoyl, n-C16:1) [periplasm] + ADP C10H12N5O10P2 [cytosol] + H+ [cytosol] + Phosphate [cytosol]

232. Phosphatidylglycerol transport via ABC system (n-C18:0, periplasm)
   ATP C10H12N5O13P3 [cytosol] + H2O [cytosol] + Phosphatidylglycerol (dioctadecanoyl, n-C18:0) [cytosol] → ADP C10H12N5O10P2 [cytosol] + H+ [cytosol] + Phosphatidylglycerol (dioctadecanoyl, n-C18:0) [periplasm] + Phosphate [cytosol]

233. Phosphatidylglycerol transport via ABC system (n-C18:1, periplasm)
   ATP C10H12N5O13P3 [cytosol] + H2O [cytosol] + Phosphatidylglycerol (dioctadec-11-enoyl, n-C18:1) [cytosol] → ADP C10H12N5O10P2 [cytosol] + Phosphatidylglycerol (dioctadec-11-enoyl, n-C18:1) [periplasm] + H+ [cytosol] + Phosphate [cytosol]

234. Phosphatidylglycerophosphate transport via ABC system (n-C12:0, periplasm)
   ATP C10H12N5O13P3 [cytosol] + H2O [cytosol] + Phosphatidylglycerophosphate (didodecanoyl, n-C12:0) [cytosol] → Phosphatidylglycerophosphate (didodecanoyl, n-C12:0) [periplasm] + ADP C10H12N5O10P2 [cytosol] + H+ [cytosol] + Phosphate [cytosol]

235. Phosphatidylglycerophosphate transport via ABC system (n-C14:0, periplasm)
   ATP C10H12N5O13P3 [cytosol] + H2O [cytosol] + Phosphatidylglycerophosphate (ditetradecanoyl, n-C14:0) [cytosol] → ADP C10H12N5O10P2 [cytosol] + H+ [cytosol] + Phosphatidylglycerophosphate (ditetradecanoyl, n-C14:0) [periplasm] + Phosphate [cytosol]

236. Phosphatidylglycerophosphate transport via ABC system (n-C14:1, periplasm)
   ATP C10H12N5O13P3 [cytosol] + H2O [cytosol] + Phosphatidylglycerophosphate (ditetradec-7-enoyl, n-C14:1) [cytosol] → Phosphatidylglycerophosphate (ditetradec-7-enoyl, n-C14:1) [periplasm] + ADP C10H12N5O10P2 [cytosol] + H+ [cytosol] + Phosphate [cytosol]

237. Phosphatidylglycerophosphate transport via ABC system (n-C16:0, periplasm)
   ATP C10H12N5O13P3 [cytosol] + H2O [cytosol] + Phosphatidylglycerophosphate (dihexadecanoyl, n-C16:0) [cytosol] → ADP C10H12N5O10P2 [cytosol] + Phosphatidylglycerophosphate (dihexadecanoyl, n-C16:0) [periplasm] + H+ [cytosol] + Phosphate [cytosol]

238. Phosphatidylglycerophosphate transport via ABC system (n-C16:1, periplasm)
   ATP C10H12N5O13P3 [cytosol] + H2O [cytosol] + Phosphatidylglycerophosphate (dihexadec-9-enoyl, n-C16:1) [cytosol] → ADP C10H12N5O10P2 [cytosol] + H+ [cytosol] + Phosphatidylglycerophosphate (dihexadec-9-enoyl, n-C16:1) [periplasm] + Phosphate [cytosol]

239. Phosphatidylglycerophosphate transport via ABC system (n-C18:0, periplasm)
   ATP C10H12N5O13P3 [cytosol] + H2O [cytosol] + Phosphatidylglycerophosphate (dioctadecanoyl, n-C18:0) [cytosol] → ADP C10H12N5O10P2 [cytosol] + Phosphatidylglycerophosphate (dioctadecanoyl, n-C18:0) [periplasm] + H+ [cytosol] + Phosphate [cytosol]

240. Phosphatidylglycerophosphate transport via ABC system (n-C18:1, periplasm)
   ATP C10H12N5O13P3 [cytosol] + H2O [cytosol] + Phosphatidylglycerophosphate (dioctadec-11-enoyl, n-C18:1) [cytosol] → ADP C10H12N5O10P2 [cytosol] + H+ [cytosol] + Phosphatidylglycerophosphate (dioctadec-11-enoyl, n-C18:1) [periplasm] + Phosphate [cytosol]

241. Protoheme transport via ABC system (periplasm), EC 3.6.3.41
   ATP C10H12N5O13P3 [cytosol] + H2O [cytosol] + Protoheme C34H30FeN4O4 [cytosol] → ADP C10H12N5O10P2 [cytosol] + H+ [cytosol] + Protoheme C34H30FeN4O4 [periplasm] + Phosphate [cytosol]

242. L-phenylalanine reversible transport via proton symport (periplasm)
   H+ [periplasm] + phe-L [periplasm] ⇌ H+ [cytosol] + phe-L [cytosol]

243. Pantothenate sodium symporter (periplasm)
   Sodium [periplasm] + (R)-Pantothenate [periplasm] → Sodium [cytosol] + (R)-Pantothenate [cytosol]

244. Propanal transport via channel (periplasm)
   Propanal [cytosol] ⇌ Propanal [periplasm]

245. Na+/Propionate symporter (periplasm)
   Sodium [periplasm] + Propionate (n-C3:0) [periplasm] → Sodium [cytosol] + Propionate (n-C3:0) [cytosol]

246. 3-phenylpropionate transport via proton symport, reversible (periplasm)
   H+ [periplasm] + Phenylpropanoate [periplasm] ⇌ H+ [cytosol] + Phenylpropanoate [cytosol]

247. L-Prolinylglycine (Pro-Gly) transport via ABC system (periplasm)
   ATP C10H12N5O13P3 [cytosol] + H2O [cytosol] + L-Prolinylglycine [periplasm] → ADP C10H12N5O10P2 [cytosol] + H+ [cytosol] + Phosphate [cytosol] + L-Prolinylglycine [cytosol]

248. L-proline transport via ABC system (periplasm)
   ATP C10H12N5O13P3 [cytosol] + H2O [cytosol] + pro-L [periplasm] → ADP C10H12N5O10P2 [cytosol] + pro-L [cytosol] + H+ [cytosol] + Phosphate [cytosol]

249. L-proline reversible transport via proton symport (periplasm)
   H+ [periplasm] + pro-L [periplasm] ⇌ pro-L [cytosol] + H+ [cytosol]

250. Na+/Proline-L symporter (periplasm)
   Sodium [periplasm] + pro-L [periplasm] → pro-L [cytosol] + Sodium [cytosol]

251. Psicoselysine transport via proton symport (periplasm)
   H+ [periplasm] + Psicoselysine [periplasm] → Psicoselysine [cytosol] + H+ [cytosol]

252. Putrescine transport via ABC system (periplasm), EC 3.6.3.31
   ATP C10H12N5O13P3 [cytosol] + H2O [cytosol] + Putrescine [periplasm] → Putrescine [cytosol] + ADP C10H12N5O10P2 [cytosol] + H+ [cytosol] + Phosphate [cytosol]

253. Putrescine/ornithine antiporter (periplasm)
   Ornithine [cytosol] + Putrescine [periplasm] ⇌ Putrescine [cytosol] + Ornithine [periplasm]

254. Arginine/ornithine antiporter (periplasm)
   Ornithine [cytosol] + arg-L [periplasm] ⇌ Ornithine [periplasm] + arg-L [cytosol]

255. Arginine/agmatine antiport (periplasm)
   Agmatine [cytosol] + arg-L [periplasm] ⇌ Agmatine [periplasm] + arg-L [cytosol]

256. L-arginine transport out via proton antiport (cytoplasm to periplasm)
   arg-L [cytosol] + H+ [periplasm] → H+ [cytosol] + arg-L [periplasm]

257. L-arginine transport via ABC system (periplasm), EC 3.6.3.21
   ATP C10H12N5O13P3 [cytosol] + H2O [cytosol] + arg-L [periplasm] → ADP C10H12N5O10P2 [cytosol] + H+ [cytosol] + arg-L [cytosol] + Phosphate [cytosol]

258. Ornithine transport via ABC system (periplasm), EC 3.6.3.21
   ATP C10H12N5O13P3 [cytosol] + H2O [cytosol] + Ornithine [periplasm] → ADP C10H12N5O10P2 [cytosol] + H+ [cytosol] + Phosphate [cytosol] + Ornithine [cytosol]

259. Putrescine transport in via proton symport
   H+ [periplasm] + Putrescine [periplasm] → Putrescine [cytosol] + H+ [cytosol]

260. Pyridoxamine import
   Pyridoxamine [periplasm] → Pyridoxamine [cytosol]

261. Pyridoxine import
   Pyridoxine [periplasm] → Pyridoxine [cytosol]

262. Pyridoxal import
   Pyridoxal [periplasm] → Pyridoxal [cytosol]

263. Quinate transport (periplasm)
   Quinate [periplasm] ⇌ Quinate [cytosol]

264. D-ribose transport via ABC system (periplasm), EC 3.6.3.17
   ATP C10H12N5O13P3 [cytosol] + H2O [cytosol] + rib-D [periplasm] → ADP C10H12N5O10P2 [cytosol] + H+ [cytosol] + rib-D [cytosol] + Phosphate [cytosol]

265. L-rhamnose transport via proton symport (periplasm)
   H+ [periplasm] + L-Rhamnose [periplasm] → H+ [cytosol] + L-Rhamnose [cytosol]

266. D-sorbitol transport via PEP:Pyr PTS (periplasm)
   Phosphoenolpyruvate [cytosol] + sbt-D [periplasm] → D-Sorbitol 6-phosphate [cytosol] + Pyruvate [cytosol]

267. L-serine reversible transport via proton symport (periplasm)
   H+ [periplasm] + ser-L [periplasm] ⇌ H+ [cytosol] + ser-L [cytosol]

268. L-serine via sodium symport (periplasm)
   Sodium [periplasm] + ser-L [periplasm] → Sodium [cytosol] + ser-L [cytosol]

269. Shikimate transport in via proton symport (periplasm)
   H+ [periplasm] + Shikimate [periplasm] → Shikimate [cytosol] + H+ [cytosol]

270. Sucrose transport via PEP:Pyr  (periplasm)
   Phosphoenolpyruvate [cytosol] + Sucrose C12H22O11 [periplasm] → Pyruvate [cytosol] + Sucrose 6-phosphate [cytosol]

271. Sulfoacetate transport via ABC system (periplasm)
   ATP C10H12N5O13P3 [cytosol] + H2O [cytosol] + Sulfoacetate [periplasm] → ADP C10H12N5O10P2 [cytosol] + H+ [cytosol] + Phosphate [cytosol] + Sulfoacetate [cytosol]

272. D-tartrate transport via proton symport (3 H) (periplasm)
   3 H+ [periplasm] + tartr-D [periplasm] → tartr-D [cytosol] + 3 H+ [cytosol]

273. Taurine transport via ABC system (periplasm), EC 3.6.3.36
   ATP C10H12N5O13P3 [cytosol] + H2O [cytosol] + Taurine C2H7NO3S [periplasm] → ADP C10H12N5O10P2 [cytosol] + H+ [cytosol] + Taurine C2H7NO3S [cytosol] + Phosphate [cytosol]

274. Thiol:disulfide reductase (DsbC)
   Fused thiol:disulfide interchange protein (reduced) [cytosol] + Protein disulfide isomerase II (oxidized) [periplasm] → Protein disulfide isomerase II (reduced) [periplasm] + Fused thiol:disulfide interchange protein (oxidized) [cytosol]

275. Thiol:disulfide reductase (DsbG)
   Fused thiol:disulfide interchange protein (reduced) [cytosol] + Periplasmic disulfide isomerase/thiol-disulphide oxidase (oxidized) [periplasm] → Fused thiol:disulfide interchange protein (oxidized) [cytosol] + Periplasmic disulfide isomerase/thiol-disulphide oxidase (reduced) [periplasm]

276. Thymidine transport in via proton symport (periplasm)
   H+ [periplasm] + Thymidine C10H14N2O5 [periplasm] → Thymidine C10H14N2O5 [cytosol] + H+ [cytosol]

277. Thiamine transport via ABC system (periplasm)
   ATP C10H12N5O13P3 [cytosol] + H2O [cytosol] + Thiamin [periplasm] → ADP C10H12N5O10P2 [cytosol] + H+ [cytosol] + Thiamin [cytosol] + Phosphate [cytosol]

278. Thymine transport out via proton antiport (periplasm)
   Thymine C5H6N2O2 [cytosol] + H+ [periplasm] → Thymine C5H6N2O2 [periplasm] + H+ [cytosol]

279. Trehalose transport via PEP:Pyr PTS (periplasm), EC 2.7.1.69
   Phosphoenolpyruvate [cytosol] + Trehalose [periplasm] → Alpha,alpha'-Trehalose 6-phosphate [cytosol] + Pyruvate [cytosol]

280. L-tryptophan reversible transport via proton symport (periplasm)
   H+ [periplasm] + trp-L [periplasm] ⇌ trp-L [cytosol] + H+ [cytosol]

281. L-tyrosine reversible transport via proton symport (periplasm)
   H+ [periplasm] + tyr-L [periplasm] ⇌ tyr-L [cytosol] + H+ [cytosol]

282. Uracil transport in via proton symport (periplasm)
   H+ [periplasm] + Uracil [periplasm] → H+ [cytosol] + Uracil [cytosol]

283. Urea transport via facilitate diffusion (periplasm)
   Urea CH4N2O [periplasm] ⇌ Urea CH4N2O [cytosol]

284. Uridine transport in via proton symport (periplasm)
   H+ [periplasm] + Uridine [periplasm] → H+ [cytosol] + Uridine [cytosol]

285. L-valine transport via ABC system (periplasm)
   ATP C10H12N5O13P3 [cytosol] + H2O [cytosol] + val-L [periplasm] → ADP C10H12N5O10P2 [cytosol] + H+ [cytosol] + val-L [cytosol] + Phosphate [cytosol]

286. L-valine reversible transport via proton symport (periplasm)
   H+ [periplasm] + val-L [periplasm] ⇌ H+ [cytosol] + val-L [cytosol]

287. Xanthine transport in via proton symport (periplasm)
   H+ [periplasm] + Xanthine [periplasm] → H+ [cytosol] + Xanthine [cytosol]

288. Xanthine reversible transport (periplasm)
   Xanthine [periplasm] ⇌ Xanthine [cytosol]

289. Xanthosine transport via proton symport (periplasm)
   H+ [periplasm] + Xanthosine [periplasm] ⇌ H+ [cytosol] + Xanthosine [cytosol]

290. L-xylulose transport in via proton symport (periplasm)
   H+ [periplasm] + xylu-L [periplasm] → H+ [cytosol] + xylu-L [cytosol]

291. D-xylose transport via ABC system (periplasm)
   ATP C10H12N5O13P3 [cytosol] + H2O [cytosol] + xyl-D [periplasm] → ADP C10H12N5O10P2 [cytosol] + H+ [cytosol] + xyl-D [cytosol] + Phosphate [cytosol]

292. D-xylose transport in via proton symport (periplasm)
   H+ [periplasm] + xyl-D [periplasm] → H+ [cytosol] + xyl-D [cytosol]

293. L-arabinose transport via ABC system (periplasm), EC 3.6.3.17
   ATP C10H12N5O13P3 [cytosol] + H2O [cytosol] + arab-L [periplasm] → ADP C10H12N5O10P2 [cytosol] + H+ [cytosol] + Phosphate [cytosol] + arab-L [cytosol]

294. L-arabinose transport via proton symport (periplasm)
   arab-L [periplasm] + H+ [periplasm] ⇌ H+ [cytosol] + arab-L [cytosol]

295. L-arabinose transport via proton antiport (periplasm)
   arab-L [cytosol] + H+ [periplasm] → arab-L [periplasm] + H+ [cytosol]

296. Lysine/Cadaverine antiporter (periplasm)
   1,5-Diaminopentane [cytosol] + H+ [periplasm] + lys-L [periplasm] → H+ [cytosol] + 1,5-Diaminopentane [periplasm] + lys-L [cytosol]

297. L-lysine transport out via proton antiport (cytoplasm to periplasm)
   lys-L [cytosol] + H+ [periplasm] → H+ [cytosol] + lys-L [periplasm]

298. L-lysine transport via ABC system (periplasm), EC 3.6.3.21
   ATP C10H12N5O13P3 [cytosol] + H2O [cytosol] + lys-L [periplasm] → ADP C10H12N5O10P2 [cytosol] + H+ [cytosol] + Phosphate [cytosol] + lys-L [cytosol]

299. L-lysine transport in via proton symport (periplasm)
   H+ [periplasm] + lys-L [periplasm] → H+ [cytosol] + lys-L [cytosol]

300. D-carnitine transport via ABC system (periplasm)
   ATP C10H12N5O13P3 [cytosol] + H2O [cytosol] + crn-D [periplasm] → ADP C10H12N5O10P2 [cytosol] + H+ [cytosol] + crn-D [cytosol] + Phosphate [cytosol]

301. D-carnitine outward transport (H+ antiport)
   crn-D [periplasm] + H+ [periplasm] ⇌ H+ [cytosol] + crn-D [cytosol]

302. L-carnitine/D-carnitine antiporter (periplasm)
   crn-D [cytosol] + L-Carnitine [periplasm] → crn-D [periplasm] + L-Carnitine [cytosol]

303. L-cysteine export via ABC system (cytoplasm to periplasm), EC 3.6.3.21
   ATP C10H12N5O13P3 [cytosol] + cys-L [cytosol] + H2O [cytosol] → ADP C10H12N5O10P2 [cytosol] + cys-L [periplasm] + H+ [cytosol] + Phosphate [cytosol]

304. L-cysteine uptake via ABC system (periplasm), EC 3.6.3.21
   ATP C10H12N5O13P3 [cytosol] + H2O [cytosol] + cys-L [periplasm] → ADP C10H12N5O10P2 [cytosol] + H+ [cytosol] + cys-L [cytosol] + Phosphate [cytosol]

305. L-cysteine export via facilitated transport
   cys-L [cytosol] → cys-L [periplasm]

306. Formate transport via proton symport (uptake only, periplasm)
   Formate [periplasm] + H+ [periplasm] → H+ [cytosol] + Formate [cytosol]

307. Formate transport via diffusion (cytoplasm to periplasm)
   Formate [cytosol] → Formate [periplasm]

308. Glutathione export via ABC system (cytoplasm to periplasm)
   ATP C10H12N5O13P3 [cytosol] + Reduced glutathione [cytosol] + H2O [cytosol] → ADP C10H12N5O10P2 [cytosol] + H+ [cytosol] + Phosphate [cytosol] + Reduced glutathione [periplasm]

309. Reduced glutathione via ABC system (periplasm)
   ATP C10H12N5O13P3 [cytosol] + H2O [cytosol] + Reduced glutathione [periplasm] → Reduced glutathione [cytosol] + ADP C10H12N5O10P2 [cytosol] + H+ [cytosol] + Phosphate [cytosol]

310. Indole transport via proton symport, irreversible (periplasm)
   H+ [cytosol] + Indole [cytosol] → Indole [periplasm] + H+ [periplasm]

311. Indole transport via proton symport, reversible (periplasm)
   H+ [periplasm] + Indole [periplasm] ⇌ Indole [cytosol] + H+ [cytosol]

312. Lactose transport via proton aniport (periplasm)
   Lactose C12H22O11 [cytosol] + H+ [periplasm] → H+ [cytosol] + Lactose C12H22O11 [periplasm]

313. Lactose transport via proton symport (periplasm)
   H+ [periplasm] + Lactose C12H22O11 [periplasm] ⇌ H+ [cytosol] + Lactose C12H22O11 [cytosol]

314. Melibiose transport in via symport (periplasm)
   H+ [periplasm] + Melibiose C12H22O11 [periplasm] → H+ [cytosol] + Melibiose C12H22O11 [cytosol]

315. Melibiose transport in via antiport (periplasm)
   Melibiose C12H22O11 [cytosol] + H+ [periplasm] → H+ [cytosol] + Melibiose C12H22O11 [periplasm]

316. Spermidine transport via ABC system (periplasm), EC 3.6.3.31
   ATP C10H12N5O13P3 [cytosol] + H2O [cytosol] + Spermidine [periplasm] → ADP C10H12N5O10P2 [cytosol] + H+ [cytosol] + Spermidine [cytosol] + Phosphate [cytosol]

317. Spermidine transport out via proton antiport (periplasm)
   Spermidine [cytosol] + H+ [periplasm] → Spermidine [periplasm] + H+ [cytosol]

318. L-threonine transport via ABC system (periplasm)
   ATP C10H12N5O13P3 [cytosol] + H2O [cytosol] + thr-L [periplasm] → ADP C10H12N5O10P2 [cytosol] + thr-L [cytosol] + H+ [cytosol] + Phosphate [cytosol]

319. L-threonine efflux transport via proton antiport (periplasm)
   thr-L [cytosol] + H+ [periplasm] → H+ [cytosol] + thr-L [periplasm]

320. L-threonine reversible transport via proton symport (periplasm)
   H+ [periplasm] + thr-L [periplasm] ⇌ thr-L [cytosol] + H+ [cytosol]

321. L-threonine  via sodium symport (periplasm)
   Sodium [periplasm] + thr-L [periplasm] → thr-L [cytosol] + Sodium [cytosol]